One subsystem of GCA_000024945.1 (dienerlab/2026_strain_course), a genome-scale metabolic model of an organism or community that the file does not name: 3 reactions and 1 gene.

- H2O + UDP-N-acetylglucosamine -> UDP + N-Acetyl-D-mannosamine in the cytosol. UDP-N-acetyl-D-glucosamine 2-epimerase (EC 5.1.3.14), no gene assigned.
- UDP-N-acetylglucosamine <-> UDP-N-acetyl-D-mannosamine in the cytosol. UDP-N-acetyl-D-glucosamine 2-epimerase (EC 5.1.3.14), encoded by CP001820_1_1542.
- H2O + UDP-N-acetyl-D-mannosamine -> UDP + N-Acetyl-D-mannosamine in the cytosol. N-acetyl-D-mannosamine N-acetylmannosaminohydrolase (EC 5.1.3.14), encoded by CP001820_1_1542.

Subsystem: UDP-N-acetyl-alpha-D-mannosaminouronate biosynthesis